Organism: Saccharomyces cerevisiae
Category: Metabolite Pathway / Metabolic

Summary:
The biosynthesis of cardiolipin (CL) begins in the endoplasmic reticulum. Glycerone phosphate interacts with an NADPH resulting in the release of NADP and glycerol 3-phosphate. Glycerol 3-phosphate reacts with glycerol-3-phosphate O-acyltransferase resulting in the release of 1-acyl-sn-glycerol 3-phosphate (lysophosphatidic acid or LysoPA). The resulting compound reacts with an acyl-CoA via lysophosphatidate acyltransferase, resulting in the release of a phosphatidic acid (PA or 1,2-diacyl-sn-glycerol 3-phosphate). Phosphatidic acid is transported to the mitochondrial outer membrane. Once in, it gets transported into the mitochondrial inner membrane. The phosphatidic acid reacts with cytidine triphosphate through a phosphatidate cytidyltransferase resulting in the release of a CDP-diacylglycerol (CDP-DG). The resulting compound reacts with a glycerol 3-phosphate through a CDP-diacylglycerol-glycerol-3-phosphate 3-phosphatidyltransferase resulting in the release of cytidine monophosphate and phosphatidylglycerophosphate (PGP). PGP reacts with phosphatidylglycerophosphatase GEP4 resulting in the release of phosphatidylglycerol (PG). PG reacts with a CDP-DG through a cardiolipin synthase resulting in the release of CL and cytidine monophosphate. Cardiolipin remodelling begins with the removal of an acyl chain to form 1-monolysocardiolipin (1-MLCL) via the lipase Cld1p. This is followed by the enzyme Taz1p transferring an acyl chain from a phospholipid (e.g. phosphatidylcholine) to reform cardiolipin.

Proteins:
Glycerol-3-phosphate O-acyltransferase 2 (GPT2, P36148); Glycerol-3-phosphate O-acyltransferase 1 (SCT1, P32784); acyl-CoA:lyso-phospholipid acyltransferase (ALE1, Q08548); Probable 1-acyl-sn-glycerol-3-phosphate acyltransferase (SLC1, P33333); Lipase 4 (TGL4, P36165); Lysophosphatidic acid:oleoyl-CoA acyltransferase 1 (LOA1, Q06508); Lipase 5 (TGL5, Q12043); CDP-diacylglycerol--glycerol-3-phosphate 3-phosphatidyltransferase (PGS1, P25578); Phosphatidate cytidylyltransferase, mitochondrial (TAM41, P53230); Phosphatidylglycerophosphatase GEP4, mitochondrial (GEP4, P38812); Protein UPS1, mitochondrial (UPS1, Q05776); Mitochondrial distribution and morphology protein 34 (MDM34, P53083); Phosphatidate cytidylyltransferase (CDS1, P38221); Mitochondrial distribution and morphology protein 35 (MDM35, O60200); Maintenance of mitochondrial morphology protein 1 (MMM1, P41800); Mitochondrial distribution and morphology protein 10 (MDM10, P18409); Mitochondrial distribution and morphology protein 12 (MDM12, Q92328); Cardiolipin synthase (CMP-forming) (CRD1, Q07560); lipase Cldp1 (CENPK1137D_3078, N1P9W4); transacylase Taz1p (CENPK1137D_1833, N1NWI7)

Metabolites:
(2E)-Hexadecenoyl-CoA; 1-MLCL(0:0/16:0/16:0/16:0); 1-palmitoylglycerol 3-phosphate; 2-MLCL(16:0/16:0/16:0/0:0); CDP-DG(15:1(9Z)/20:1(11Z)); CL(15:1(9Z)/20:1(11Z)/15:1(9Z)/20:1(11Z)); Coenzyme A; Cytidine monophosphate; Cytidine triphosphate; Glycerol 3-phosphate; Glycerone phosphate; Hydrogen Ion; NADP; NADPH; PA(15:1(9Z)/20:1(11Z)); PG(15:1(9Z)/20:1(11Z)); PGP(15:1(9Z)/20:1(11Z)); Palmityl-CoA; Phosphate; Pyrophosphate; Water

Steps:
1. Hydrogen Ion + Glycerone phosphate + NADPH => NADP + Glycerol 3-phosphate
2. (2E)-Hexadecenoyl-CoA + Glycerol 3-phosphate => Coenzyme A + 1-palmitoylglycerol 3-phosphate; catalysed by Glycerol-3-phosphate O-acyltransferase (GPT2, SCT1)
3. Palmityl-CoA + 1-palmitoylglycerol 3-phosphate => Coenzyme A + PA(15:1(9Z)/20:1(11Z)); catalysed by oleoyl-CoA: lysophosphatidate acyltransferase (LOA1, ALE1, TGL4, SLC1, TGL5)
4. Transport: PA(15:1(9Z)/20:1(11Z)) [Mitochondrial Outer Membrane] => PA(15:1(9Z)/20:1(11Z)) [Inner Membrane]; transporter: Ups1/Mdm35p heterodimer (UPS1, MDM35)
5. Transport: PA(15:1(9Z)/20:1(11Z)) [Endoplasmic Reticulum] => PA(15:1(9Z)/20:1(11Z)) [Mitochondrial Outer Membrane]; transporter: ERMES COMPLEX (MMM1, MDM12, MDM10, MDM34)
6. Cytidine triphosphate + Hydrogen Ion + PA(15:1(9Z)/20:1(11Z)) => CDP-DG(15:1(9Z)/20:1(11Z)) + Pyrophosphate; catalysed by Phosphatidate cytidylyltransferase (CDS1, TAM41); EC 2.7.7.41
7. CDP-DG(15:1(9Z)/20:1(11Z)) + Glycerol 3-phosphate => Cytidine monophosphate + PGP(15:1(9Z)/20:1(11Z)) + Hydrogen Ion; catalysed by CDP-diacylglycerol--glycerol-3-phosphate 3-phosphatidyltransferase (PGS1); EC 2.7.8.5
8. Water + PGP(15:1(9Z)/20:1(11Z)) => PG(15:1(9Z)/20:1(11Z)) + Phosphate; catalysed by Phosphatidylglycerophosphatase GEP4, mitochondrial (GEP4); EC 3.1.3.27
9. PG(15:1(9Z)/20:1(11Z)) + CDP-DG(15:1(9Z)/20:1(11Z)) => Cytidine monophosphate + Hydrogen Ion + CL(15:1(9Z)/20:1(11Z)/15:1(9Z)/20:1(11Z)); catalysed by Cardiolipin synthase (CMP-forming) (CRD1); EC 2.7.8.41
10. CL(15:1(9Z)/20:1(11Z)/15:1(9Z)/20:1(11Z)) => CL(15:1(9Z)/20:1(11Z)/15:1(9Z)/20:1(11Z)) (the change is not specified)
11. CL(15:1(9Z)/20:1(11Z)/15:1(9Z)/20:1(11Z)) => 1-MLCL(0:0/16:0/16:0/16:0); catalysed by lipase Cldp1 (CENPK1137D_3078)
12. 1-MLCL(0:0/16:0/16:0/16:0) => 2-MLCL(16:0/16:0/16:0/0:0)
13. 2-MLCL(16:0/16:0/16:0/0:0) => 2-MLCL(16:0/16:0/16:0/0:0) (the change is not specified)
14. 2-MLCL(16:0/16:0/16:0/0:0) => CL(15:1(9Z)/20:1(11Z)/15:1(9Z)/20:1(11Z)); catalysed by transacylase Taz1p (CENPK1137D_1833)

References:
PMID 8196651, PMID 7961476, PMID 15210723, PMID 7476212, PMID 8789261, PMID 9169874, PMID 11544256, PMID 8196765, PMID 24374639, PMID 7608137, PMID 1332308, PMID 8972579, PMID 8203164

Pathway: Cardiolipin Biosynthesis CL(15:1(9Z)/20:1(11Z)/15:1(9Z)/20:1(11Z)) (SMP0011535, PW012393)